One subsystem of AGORA2 Facklamia hominis CCUG 36813, a genome-scale metabolic model of Facklamia hominis CCUG 36813, version 2.01: 3 reactions and 3 genes.

1. Alpha-galactosidase (EC 3.2.1.22)
   H2O + mannotriose (beta-1,4) ⇌ D-Galactose + Melibiose  (cytosol)
   Genes: HMPREF9706_RS07110
   MetaNetX MNXR79744

2. Phosphomannomutase, EC 5.4.2.8
   D-Mannose 1-phosphate ⇌ D-Mannose 6-phosphate  (cytosol)
   Genes: HMPREF9706_RS05960
   Rhea 11143; KEGG R01818; MetaNetX MNXR101729

3. Mannose-6-Phosphate Isomerase, EC 5.3.1.8
   D-Mannose 6-phosphate ⇌ D-Fructose 6-phosphate  (cytosol)
   Genes: HMPREF9706_RS03110
   KEGG R01819; MetaNetX MNXR101382

Genes: HMPREF9706_RS03110, HMPREF9706_RS07110, HMPREF9706_RS05960

Subsystem: Fructose and mannose metabolism